# Nitrogen metabolism - Cobetia sp. cqz5-12
KEGG pathway cobc00910
Organism: Cobetia sp. cqz5-12 (Prokaryotes > Bacteria > other Gammaproteobacteria > Cobetia)
Derived from the reference map by orthology, which does not show that the pathway is active here.
Only part of this genome's gene assignments is listed here.
Class: Metabolism > Energy metabolism

The biological process of the nitrogen cycle is a complex interplay among different microorganisms catalyzing different reactions, where nitrogen is found in various oxidation states ranging from +5 in nitrate to -3 in ammonia. The core nitrogen cycle involves four reduction pathways and two oxidation pathways. Nitrogen fixation is the process of reducing atmospheric molecular nitrogen to ammonia, a biologically useful reduced form incorporated into amino acids and other vital compounds. The ability of fixing atmospheric nitrogen by the nitrogenase enzyme complex is present in restricted prokaryotes (diazotrophs). The other reduction pathways are assimilatory nitrate reduction and dissimilatory nitrate reduction both for conversion to ammonia, and denitrification. Denitrification is a respiration in which nitrate or nitrite is reduced as a terminal electron acceptor under low oxygen or anoxic conditions, producing gaseous nitrogen compounds (N2, NO and N2O) to the atmosphere. The two oxidation pathways are nitrification and anaerobic ammonium oxidation (anammox). Nitrification is the oxidation of ammonia (NH3) with oxygen into nitrite followed by the oxidation of nitrite into nitrate. The first step is performed by ammonia-oxidizing microorganisms (e.g., Nitrosomonas and Nitrosococcus) and the second step by nitrite-oxidizing microorganisms (e.g., Nitrobacter). Anammox is a biochemical process of oxidizing ammonium (NH4+) into dinitrogen gas (N2) using nitrite as an electron acceptor. It occurs in the anammoxosome, a membrane bound compartment inside the cytoplasm, of anammox bacteria (e.g., Planctomycetes).

## Reactions
  Nitrite => Ammonia. Ammonia + 3 NAD+ + 2 H2O <=> Nitrite + 3 NADH + 3 H+ (R00787, EC 1.7.1.15, 1.7.1.4). Catalysed by nitrite reductase (NADH) large subunit: nirB (F8A90_15075); nitrite reductase (NADH) small subunit: nirD (F8A90_15080); nitrite reductase [NAD(P)H] large subunit: F8A90_15070.
  Nitrite => Ammonia. Ammonia + 3 NADP+ + 2 H2O <=> Nitrite + 3 NADPH + 3 H+ (R00789, EC 1.7.1.4). Catalysed by nitrite reductase [NAD(P)H] large subunit: F8A90_15070.
  Ammonia => L-Glutamine. ATP + L-Glutamate + Ammonia <=> ADP + Orthophosphate + L-Glutamine (R00253, EC 6.3.1.2). Catalysed by glutamine synthetase: F8A90_03295, F8A90_03305, glnT (F8A90_07505), F8A90_17030.
  L-Glutamate <=> Ammonia. L-Glutamate + NAD+ + H2O <=> 2-Oxoglutarate + Ammonia + NADH + H+ (R00243, EC 1.4.1.2). Catalysed by glutamate dehydrogenase: F8A90_14150.
  L-Glutamate <=> Ammonia. L-Glutamate + NADP+ + H2O <=> 2-Oxoglutarate + Ammonia + NADPH + H+ (R00248, EC 1.4.1.13). Catalysed by glutamate synthase (NADPH) large chain: gltB (F8A90_15455); glutamate synthase (NADPH) small chain: F8A90_15450.
  L-Glutamine => L-Glutamate. 2 L-Glutamate + NADP+ <=> L-Glutamine + 2-Oxoglutarate + NADPH + H+ (R00114, EC 1.4.1.13). Catalysed by glutamate synthase (NADPH) large chain: gltB; glutamate synthase (NADPH) small chain: F8A90_15450.
  CO2 => HCO3-. HCO3- + H+ <=> CO2 + H2O (R10092, EC 4.2.1.1). Catalysed by carbonic anhydrase: F8A90_08900; carbonic anhydrase: F8A90_08455.

## Other genes on the map
  F8A90_02025: NarK family nitrate\/nitrite MFS transporter [K02575]
